ModelinRefCondition_f6p_c (bgoli/cbmpy-dev): Reactions with no subsystem
Organism: an organism or community that the file does not name
47 reactions.

- 0.13211 Digalactosyl-diacylglycerol(n-C16) + 0.009757 Digalactosyl-diacylglycerol(n-C16_1) + 0.00226 Digalactosyl-diacylglycerol(n-C18_0) + 0.002953 Digalactosyl-diacylglycerol(n-C18_1) + 0.002953 Digalactosyl-diacylglycerol(n-C18_1) + 0.033727 Digalactosyl-diacylglycerol(n-C18_2) + 0.073361 Digalactosyl-diacylglycerol(n-C18_3) + 0.000963 Digalactosyl-diacylglycerol(n-C18_3) + 0.00398 Digalactosyl-diacylglycerol(n-C18_4) + 0.192938 1,2-Diacyl-3-beta-D-galactosyl-sn-glycerol (n-C16) + 0.01123 1,2-Diacyl-3-beta-D-galactosyl-sn-glycerol (n-C16_1) + 0.000497 1,2-Diacyl-3-beta-D-galactosyl-sn-glycerol (n-C18_0) + 0.004602 1,2-Diacyl-3-beta-D-galactosyl-sn-glycerol (n-C18_1) + 0.004602 1,2-Diacyl-3-beta-D-galactosyl-sn-glycerol (n-C18_1) + 0.061434 1,2-Diacyl-3-beta-D-galactosyl-sn-glycerol (n-C18_2) + 0.091587 1,2-Diacyl-3-beta-D-galactosyl-sn-glycerol (n-C18_3) + 0.00046 1,2-Diacyl-3-beta-D-galactosyl-sn-glycerol (n-C18_3) + 0.002761 1,2-Diacyl-3-beta-D-galactosyl-sn-glycerol (n-C18_4) + 0.05087 Phosphatidylglycerol (dihexadecanoyl, n-C16_0) + 0.000867 Phosphatidylglycerol (dihexadec-9-enoyl, n-C16_1) + 0.001744 Phosphatidylglycerol (dioctadecanoyl, n-C18_0) + 0.003246 Phosphatidylglycerol (dioctadec-9-enoyl, n-C18_1) + 0.003246 Phosphatidylglycerol (dioctadec-enoyl, n-C18_1) + 0.032967 Phosphatidylglycerol (dioctadec-9-12-dienoyl, n-C18_2) + 6e-06 Phosphatidylglycerol (dioctadec-6-9-12-trienoyl, n-C18_3) + 0.008236 Phosphatidylglycerol (dioctadec-9-12-15-trienoyl, n-C18_3) + 6e-06 Phosphatidylglycerol (dioctadec-6-9-12-15-tetraenoyl, n-C18_4) + 0.151958 Sulfoquinovosyldiacylglycerol (n-C16_0) + 0.017555 Sulfoquinovosyldiacylglycerol (n-C16_1) + 0.003336 Sulfoquinovosyldiacylglycerol (n-C18_0) + 0.01952 Sulfoquinovosyldiacylglycerol (n-C18_1) + 0.01952 Sulfoquinovosyldiacylglycerol (n-C18_1) + 0.051887 Sulfoquinovosyldiacylglycerol (n-C18_2) + 0.001606 Sulfoquinovosyldiacylglycerol (n-C18_3) + 0.002224 Sulfoquinovosyldiacylglycerol (n-C18_3) + 6e-06 Sulfoquinovosyldiacylglycerol (n-C18_4) → Biomass Lipid in the cytosol. BiomassLipid, no gene assigned.
- 4.60008 Biomass Protein [cytosol] + 0.100827 Biomass DNA [cytosol] + 0.530238 Biomass RNA [cytosol] + 0.025228 Biomass Peptidoglycan [periplasm] + 0.025228 Biomass LPS [cytosol] + 0.157195 Biomass Lipid [cytosol] + 0.0684302 Biomass Soluble Pool [cytosol] + 0.232742 Biomass Ion [cytosol] + 0.0109472 Biomass Pigment [cytosol] + 16.8801 ATP [cytosol] + 12.28 H2O [cytosol] → 16.8801 ADP [cytosol] + 16.8801 H+ [cytosol] + 16.8725 Phosphate [cytosol]. BiomassMixo, no gene assigned.
- 4.60008 Biomass Protein [cytosol] + 0.100827 Biomass DNA [cytosol] + 0.530238 Biomass RNA [cytosol] + 0.025228 Biomass Peptidoglycan [periplasm] + 0.025228 Biomass LPS [cytosol] + 0.157195 Biomass Lipid [cytosol] + 0.0684302 Biomass Soluble Pool [cytosol] + 0.232742 Biomass Ion [cytosol] + 0.0109472 Biomass Pigment [cytosol] + 17.7001 ATP [cytosol] + 13.1 H2O [cytosol] → 17.7001 ADP [cytosol] + 17.7001 H+ [cytosol] + 17.6925 Phosphate [cytosol]. BiomassHetero, no gene assigned.
- 4.60008 Biomass Protein [cytosol] + 0.100827 Biomass DNA [cytosol] + 0.530238 Biomass RNA [cytosol] + 0.025228 Biomass Peptidoglycan [periplasm] + 0.025228 Biomass LPS [cytosol] + 0.157195 Biomass Lipid [cytosol] + 0.0684302 Biomass Soluble Pool [cytosol] + 0.232742 Biomass Ion [cytosol] + 0.0109472 Biomass Pigment [cytosol] + 0.21031 Biomass Glycogen [cytosol] + 31.8401 ATP [cytosol] + 27.24 H2O [cytosol] → 31.8401 ADP [cytosol] + 31.8401 H+ [cytosol] + 31.8325 Phosphate [cytosol]. BiomassAuto, no gene assigned.
- Glycogen → Biomass Glycogen in the cytosol. BiomassGlycogen, no gene assigned.
- S-Adenosyl-L-methionine + DNA → H+ + S-Adenosyl-L-homocysteine + DNA 5-methylcytosine in the cytosol. DNA (cytosine-5-)-methyltransferase, no gene assigned.
- H+ + NADH + Hydroxypyruvate → NAD+ + (R)-Glycerate in the cytosol. hydroxypyruvate reductase (NADH), no gene assigned.
- NAD+ + H2O + Acetaldehyde ⇌ 2 H+ + NADH + Acetate in the cytosol. aldehyde dehydrogenase (acetaldehyde, NAD), no gene assigned.
- L-Glutamate + N2-Acetyl-L-ornithine ⇌ N-Acetyl-L-glutamate + Ornithine in the cytosol. ornithine transacetylase reversible, no gene assigned.
- dTDPglucose ⇌ dTDPgalactose in the cytosol. MNXR6118, no gene assigned.
- CTP + D-Glucose 1-phosphate + H+ → CDPglucose + Diphosphate in the cytosol. MNXR33817, no gene assigned.
- H+ + NADPH + (S)-2-Acetolactate → NADP+ + (R)-2,3-Dihydroxy-3-methylbutanoate in the cytosol. acetohydroxy acid isomeroreductase, no gene assigned.
- ATP + Acetyl-CoA + Bicarbonate ⇌ ADP + H+ + Malonyl-CoA + Phosphate in the cytosol. acetyl-CoA carboxylase, reversible reaction, no gene assigned.
- 0.309673 Chlorophyll a + 0.0032588 5-Methyltetrahydrofolate + 0.000782257 Undecaprenyl diphosphate + 0.0985574 Spermidine + 0.0240303 Phylloquinone + 0.00143602 Succinyl-CoA + 0.00326318 5,10-Methylenetetrahydrofolate + 0.0032588 Reduced glutathione + 0.0032588 Heme O + 0.0032588 Heme A + 0.00326362 Protoheme + 0.00326318 FAD + 0.0032588 S-Adenosyl-L-methionine + 0.000652738 NADH + 0.0261098 NAD+ + 0.0048955 NADPH + 0.00163188 NADP+ + 0.00407715 Acetyl-CoA + 0.000456918 Malonyl-CoA + 0.00244775 CoA + 0.00326362 Riboflavin + 0.0032588 Adenosylcobalamin + 0.486189 Putrescine + 0.0032588 10-Formyltetrahydrofolate + 0.00326362 5,6,7,8-Tetrahydrofolate + 0.0032588 chorismate → Biomass Soluble Pool in the cytosol. BiomassSolubleP, no gene assigned.
- 2 Acetyl-CoA → Acetoacetyl-CoA + CoA in the cytosol. B-ketotiolase, no gene assigned.
- ATP + Thiamin monophosphate ⇌ ADP + Thiamine diphosphate in the cytosol. thiamine-phosphate kinase, no gene assigned.
- 5-Guanidino-2-oxopentanoate → 4-Guanidinobutanal + CO2 in the cytosol. MNXR7081, no gene assigned.
- 1-(5-Phosphoribosyl)-5-[(5-phosphoribosylamino)methylideneamino]imidazole-4-carboxamide → 5-[(5-phospho-1-deoxyribulos-1-ylamino)methylideneamino]-1-(5-phosphoribosyl)imidazole-4-carboxamide in the cytosol. 1-(5-phosphoribosyl)-5-[(5-phosphoribosylamino)methylideneamino)imidazole-4-carboxamide isomerase (irreversible), no gene assigned.
- 2 H+ + 2 Reduced ferredoxin + Oxidized thioredoxin → 2 Oxidized ferredoxin + Reduced thioredoxin in the cytosol. ferredoxin_thioredoxin reductase (EC 1.8.7.2), no gene assigned.
- R-Acetoin + NADPH + H+ ⇌ NADP+ + butane-2,3-diol in the cytosol. 23BDD, no gene assigned.
- H+ + NADPH + (S)-2-Aceto-2-hydroxybutanoate → NADP+ + (R)-2,3-Dihydroxy-3-methylpentanoate in the cytosol. ketol-acid reductoisomerase (2-Aceto-2-hydroxybutanoate), no gene assigned.
- 5,10-Methenyltetrahydrofolate + N1-(5-Phospho-D-ribosyl)glycinamide + H2O → 2 H+ + 5,6,7,8-Tetrahydrofolate + N2-Formyl-N1-(5-phospho-D-ribosyl)glycinamide in the cytosol. MNXR15637, no gene assigned.
- H2O + L-Glutamate + H+ + 2,3,4,5-Tetrahydrodipicolinate → LL-2,6-Diaminoheptanedioate + 2-Oxoglutarate in the cytosol. MNXR33992, no gene assigned.
- Citrate ⇌ H2O + cis-Aconitate in the cytosol. ACONT1, no gene assigned.
- cis-Aconitate + H2O ⇌ Isocitrate in the cytosol. ACONT2, no gene assigned.
- H+ + NADPH + 3-Dehydroshikimate → NADP+ + Shikimate in the cytosol. shikimate dehydrogenase, no gene assigned.
- NAD+ + Glycolate → H+ + NADH + Glyoxylate in the cytosol. Glycolate oxidase (nadh), no gene assigned.
- L-Alanine + Glyoxylate ⇌ Pyruvate + Glycine in the cytosol. serine-glyoxilate aminotransferase(2), no gene assigned.
- 0.0849442 L-Alanine + 0.050423 L-Arginine + 0.0405602 L-Asparagine + 0.050323 L-Aspartate + 0.00996374 L-Cysteine + 0.0556556 L-Glutamine + 0.0605881 L-Glutamate + 0.0738726 Glycine + 0.018619 L-Histidine + 0.0628011 L-Isoleucine + 0.114131 L-Leucine + 0.0418688 L-Lysine + 0.0196255 L-Methionine + 0.040158 L-Phenylalanine + 0.0513274 L-Proline + 0.0580707 L-Serine + 0.0549512 L-Threonine + 0.0154991 L-Tryptophan + 0.0291865 L-Tyrosine + 0.0674315 L-Valine + 4.32 ATP + 4.32 H2O → 4.32 ADP + 4.32 Phosphate + 4.32 H+ + Biomass Protein in the cytosol. BiomassProtein, no gene assigned.
- H+ + NADH + Pyruvate + Ammonium → NAD+ + H2O + L-Alanine in the cytosol. L-alanine dehydrogenase, no gene assigned.
- acyl carrier protein + Acetyl-CoA ⇌ CoA + Acetyl-ACP in the cytosol. Acetyl-CoA ACP transacylase, no gene assigned.
- D-Glucose 6-phosphate ⇌ D-Fructose 6-phosphate in the cytosol. Glucose-6-phosphate isomerase (2), no gene assigned.
- H+ + NADPH + Protochlorophyllide → NADP+ + Chlorophyllide a in the cytosol. protochlorophyllide oxidoreductase, no gene assigned.
- 0.726986 potassium + 0.0488094 Ammonium + 0.0325395 magnesium + 0.0193863 Calcium + 0.0292857 Fe2+ + 0.0292857 Fe3+ + 0.0129242 Cu2+ + 0.0130144 Mn2+ + 0.0130157 Molybdate + 0.0130157 Co2+ + 0.0129242 Zinc + 0.0162712 Sulfate + 0.0162712 Phosphate + 0.0162712 Sodium → Biomass Ion in the cytosol. BiomassIon, no gene assigned.
- O2 + (S)-Dihydroorotate ⇌ Hydrogen peroxide + Orotate in the cytosol. dihydoorotic acid dehydrogenase, no gene assigned.
- ATP + L-Threonine → ADP + H+ + L-Threonine O-3-phosphate in the cytosol. threonine-phosphate synthase, no gene assigned.
- Phosphoenolpyruvate + Shikimate 5-phosphate → Phosphate + 5-O-(1-Carboxyvinyl)-3-phosphoshikimate in the cytosol. 3-phosphoshikimate 1-carboxyvinyltransferase, irreversible, no gene assigned.
- 0.260952 dATP + 0.23825 dCTP + 0.238944 dGTP + 0.261854 dTTP + 3.36 ATP + 3.36 H2O → 3.36 ADP + 3.36 Phosphate + 3.36 H+ + Diphosphate + Biomass DNA in the cytosol. BiomassDNA, no gene assigned.
- H2O + L-Arginine → Ammonium + L-Citrulline in the cytosol. L-Arginine deiminase, no gene assigned.
- 2.66686 ATP + 0.259035 UTP + 0.234046 CTP + 0.250058 GTP + 2.41 H2O → 2.41 ADP + 2.41 Phosphate + 2.41 H+ + Diphosphate + Biomass RNA in the cytosol. BiomassRNA, no gene assigned.
- Hydrogen sulfide + O Acetyl L homoserine → H+ + Acetate + L-Homocysteine in the cytosol. O-Acetyl-L-homoserine acetate-lyase (adding methanethiol), no gene assigned.
- Lipid A Disaccharide → Biomass LPS in the cytosol. BiomassLPS, no gene assigned.
- NAD+ + 3-Hydroxy-2-methylpropanoate → H+ + NADH + (S)-Methylmalonate semialdehyde in the cytosol. 3-hydroxyisobutyrate dehydrogenase, no gene assigned.
- 0.147453 gamma-Carotene + 0.31261 beta-Carotene + 0.265419 Zeaxanthin + 0.230031 Echinenone + 0.00132253 gamma-Tocopherol + 0.0240463 alpha-Tocopherol + 0.0204399 delta-Tocopherol + 0.00132253 beta-Tocopherol → Biomass Pigment in the cytosol. BiomassPigment, no gene assigned.
- ATP + dAMP ⇌ ADP + dADP in the cytosol. deoxyadenylate kinase, no gene assigned.
- NAD+ + Phosphate + Glyceraldehyde 3-phosphate → H+ + NADH + 3-Phospho-D-glyceroyl phosphate in the cytosol. glyceraldehyde-3-phosphate dehydrogenase, no gene assigned.
- ATP + CO2 + 7,8-Diaminononanoate ⇌ ADP + 3 H+ + Phosphate + Dethiobiotin in the cytosol. dethiobiotin synthase, no gene assigned.